A KEGG organism pathway
Organism: Levilactobacillus brevis KB290 (Prokaryotes > Bacteria > Bacilli > Levilactobacillus)
Projected from a reference pathway through KEGG orthologs, so not all of it need apply to this organism.
Only part of this genome's gene assignments is listed here.

## Reactions
D-Glucose 1-phosphate <=> D-Glucose 6-phosphate (R08639, EC 5.4.2.2). Catalysed by phosphoglucomutase: LVISKB_1891.
D-Glucose => D-Glucose 6-phosphate. ATP + D-Glucose <=> ADP + D-Glucose 6-phosphate (R00299, EC 2.7.1.2). Catalysed by glucokinase: LVISKB_0974.
alpha,alpha-Trehalose => D-Glucose + beta-D-Glucose 1-phosphate. alpha,alpha-Trehalose + Orthophosphate <=> D-Glucose + beta-D-Glucose 1-phosphate (R02727, EC 2.4.1.64). Catalysed by alpha,alpha-trehalose phosphorylase: LVISKB_2231.
beta-D-Glucose 1-phosphate <=> D-Glucose 6-phosphate (R11310, EC 5.4.2.6). Catalysed by beta-phosphoglucomutase: LVISKB_1465.
D-Glucose 6-phosphate <=> D-Fructose 6-phosphate (R00771, EC 5.3.1.9). Catalysed by glucose-6-phosphate isomerase: LVISKB_0754.
Cellobiose => D-Glucose. Cellobiose + H2O <=> 2 D-Glucose (R00306, EC 3.2.1.21). Catalysed by beta-glucosidase: LVISKB_1942.
6-Phospho-beta-D-glucosyl-(1,4)-D-glucose => D-Glucose 6-phosphate + D-Glucose. 6-Phospho-beta-D-glucosyl-(1,4)-D-glucose + H2O <=> D-Glucose + D-Glucose 6-phosphate (R00839, EC 3.2.1.86). Catalysed by 6-phospho-beta-glucosidase: LVISKB_0471.
Cellodextrin => Cellobiose + D-Glucose. Cellodextrin + (n-2) H2O <=> (n-2) D-Glucose + Cellobiose (R02887, EC 3.2.1.21). Catalysed by beta-glucosidase: LVISKB_1942.
Dextrin => D-Glucose. Dextrin + H2O <=> D-Glucose + Dextrin (R01791, EC 3.2.1.10). Catalysed by oligo-1,6-glucosidase: LVISKB_2240.
Sucrose => D-Glucose + D-Fructose. Sucrose + H2O <=> D-Fructose + D-Glucose (R00801, EC 3.2.1.10). Catalysed by oligo-1,6-glucosidase: LVISKB_2240.
Isomaltose => D-Glucose. Isomaltose + H2O <=> alpha-D-Glucose + D-Glucose (R01718, EC 3.2.1.10). Catalysed by oligo-1,6-glucosidase: LVISKB_2240.
beta-D-Glucoside => D-Glucose. beta-D-Glucoside + H2O <=> D-Glucose + ROH (R03527, EC 3.2.1.21). Catalysed by beta-glucosidase: LVISKB_1942.

The pathway described above: Starch and sucrose metabolism - Levilactobacillus brevis KB290
KEGG pathway lbk00500
Class: Metabolism > Carbohydrate metabolism
